iSB619 (mtefagh/sparseQFCA.jl): genome-scale metabolic model of an organism or community that the file does not name
File iSB619.xml in the GitHub repository mtefagh/sparseQFCA.jl.

The model has 138 reactions, 211 metabolites and 272 genes. Metabolites by compartment: cytosol 195, extracellular space 16.
The model file names no subsystems; reactions are grouped by the subsystem or pathway that their identifiers have in BiGG, VMH, KEGG or MetaCyc, so a group may be only a fragment of its pathway.

Subsystems (reactions, genes):
- Reactions with no subsystem: 24, 54
- Nucleotide Salvage Pathway: 18, 25
- Transport: 15, 49
- Arginine and proline metabolism: 6, 28
- Pyruvate metabolism: 6, 29
- Alternate Carbon Metabolism: 5, 29
- Oxidative Phosphorylation: 4, 21
- Pentose phosphate pathway: 4, 4
- Purine and Pyrimidine Biosynthesis: 4, 35
- Cell Envelope Biosynthesis: 3, 15
- Transport, extracellular: 3, 8
- Membrane Lipid Metabolism: 3, 33
- Valine, leucine, and isoleucine metabolism: 3, 26
- Folate Metabolism: 3, 23
- Sterol Biosynthesis: 3, 1
- Methionine Metabolism: 3, 25
- Cofactor and Prosthetic Group Biosynthesis: 3, 105
- Citric Acid Cycle: 3, 3
- Glutamate metabolism: 2, 9
- TCA cycle: 2, 27
- Glycolysis / Gluconeogenesis: 2, 18
- Anaplerotic Reactions: 2, 2
- Glycine and Serine Metabolism: 2, 9
- Lipid & Cell Wall Metabolism: 2, 21
- Threonine and Lysine Metabolism: 1, 21
- Biomass and maintenance functions: 1, 20
- Glycine, serine and threonine metabolism: 1, 11
- ATP-driven transport: 1, 1
- Nitrogen metabolism: 1, 21
- Amino Acid Metabolism: 1, 21
- Methane metabolism: 1, 16
- Intracellular source/sink: 1, 0
- Nucleotide Metabolism: 1, 21
- UREA CYCLE: 1, 7
- Alanine and Aspartate Metabolism: 1, 21
- Pyruvate Met: 1, 21
- Pyrimidine metabolism: 1, 21